Cardiolipin Biosynthesis CL(i-12:0/a-17:0/i-20:0/i-15:0)[rac] (SMP0546880)

Organism: Bos taurus
Category: Metabolite Pathway / Metabolic
Propagated by homology from SMP0367757

Summary
Cardiolipin (CL) is an important component of the inner mitochondrial membrane where it constitutes about 20% of the total lipid composition. It is essential for the optimal function of numerous enzymes that are involved in mitochondrial energy metabolism (Wikipedia). Cardiolipin biosynthesis occurs mainly in the mitochondria, but there also exists an alternative synthesis route for CDP-diacylglycerol that takes place in the endoplasmic reticulum. This second route may supplement this pathway. All membrane-localized enzymes are coloured dark green in the image. First, dihydroxyacetone phosphate (or glycerone phosphate) from glycolysis is used by the cytosolic enzyme glycerol-3-phosphate dehydrogenase [NAD(+)] to synthesize sn-glycerol 3-phosphate. Second, the mitochondrial outer membrane enzyme glycerol-3-phosphate acyltransferase esterifies an acyl-group to the sn-1 position of sn-glycerol 3-phosphate to form 1-acyl-sn-glycerol 3-phosphate (lysophosphatidic acid or LPA). Third, the enzyme 1-acyl-sn-glycerol-3-phosphate acyltransferase converts LPA into phosphatidic acid (PA or 1,2-diacyl-sn-glycerol 3-phosphate) by esterifying an acyl-group to the sn-2 position of the glycerol backbone. PA is then transferred to the inner mitochondrial membrane to continue cardiolipin synthesis. Fourth, magnesium-dependent phosphatidate cytidylyltransferase catalyzes the conversion of PA into CDP-diacylglycerol. Fifth, CDP-diacylglycerol--glycerol-3-phosphate 3-phosphatidyltransferase synthesizes phosphatidylglycerophosphate (PGP). Sixth, phosphatidylglycerophosphatase and protein-tyrosine phosphatase dephosphorylates PGP to form phosphatidylglycerol (PG). Last, cardiolipin synthase catalyzes the synthesis of cardiolipin by transferring a phosphatidyl group from a second CDP-diacylglycerol to PG. It requires a divalent metal cation cofactor.

Proteins
Glycerol-3-phosphate dehydrogenase [NAD(+)], cytoplasmic (GPD1, Q5EA88); Glycerol-3-phosphate dehydrogenase [NAD(+)], cytoplasmic (GPD1, Q2HJE6); Phosphatidate cytidylyltransferase 2 (CDS2, A0JNC1); CDP-diacylglycerol--glycerol-3-phosphate 3-phosphatidyltransferase, mitochondrial (PGS1, Q2KJ28); Glycerol-3-phosphate acyltransferase; 1-Acyl-sn-glycerol-3-phosphate acyltransferase epsilon; Phosphatidylglycerophosphatase and protein-tyrosine phosphatase 1; Cardiolipin synthase

Genes in the diagram
GPAM, AGPAT4, PTPMT1, CRLS1

Metabolites
Anteisoheptadecanoyl-CoA; CDP-DG(i-12:0/a-17:0); CDP-DG(i-20:0/i-15:0); Coenzyme A; Cytidine monophosphate; Cytidine triphosphate; Dihydroxyacetone phosphate; Glycerol 3-phosphate; Hydrogen Ion; Isododecanoyl-CoA; LysoPA(i-12:0/0:0); NAD; NADH; PA(i-12:0/a-17:0); PG(16:0/16:0); PGP(i-12:0/a-17:0); Phosphate; Pyrophosphate; Water

Reactions among these elements
1. Dihydroxyacetone phosphate + NADH => Glycerol 3-phosphate + NAD; catalyst: Glycerol-3-phosphate dehydrogenase [NAD(+)], cytoplasmic (GPD1)
2. Isododecanoyl-CoA + Glycerol 3-phosphate => Coenzyme A + LysoPA(i-12:0/0:0); catalyst: Glycerol-3-phosphate acyltransferase
3. LysoPA(i-12:0/0:0) + Anteisoheptadecanoyl-CoA => PA(i-12:0/a-17:0) + Coenzyme A; catalyst: 1-Acyl-sn-glycerol-3-phosphate acyltransferase epsilon
4. Cytidine triphosphate + PA(i-12:0/a-17:0) => Pyrophosphate + CDP-DG(i-12:0/a-17:0); catalyst: Phosphatidate cytidylyltransferase 2
5. CDP-DG(i-12:0/a-17:0) + Glycerol 3-phosphate => PGP(i-12:0/a-17:0) + Cytidine monophosphate; catalyst: CDP-diacylglycerol--glycerol-3-phosphate 3-phosphatidyltransferase, mitochondrial

References
PMID 16305752, PMID 16276094, PMID 19393038